One subsystem of EMBL GEMs Desulfomicrobium orale DSM 12838, a genome-scale metabolic model of Desulfomicrobium orale DSM 12838: 56 reactions and 58 genes.
The model file names no subsystems; reactions are grouped by the subsystem or pathway that their identifiers have in BiGG, VMH, KEGG or MetaCyc, so a group may be only a fragment of its pathway.

reaction | equation | compartment | EC | gene rule | PMID
2 Phosphoglycolate transport inout via proton symport | H+ [extracellular space] + 2-Phosphoglycolate [extracellular space] ⇌ 2-Phosphoglycolate [cytosol] + H+ [cytosol] | several | - | - | -
3  AMP transport inout via proton symport | 3'-AMP [extracellular space] + H+ [extracellular space] ⇌ H+ [cytosol] + 3'-AMP [cytosol] | several | - | - | -
3  CMP transport in via proton symport | 3'-cmp [extracellular space] + H+ [extracellular space] ⇌ H+ [cytosol] + 3'-cmp [cytosol] | several | - | - | -
Guanosine 3  phsophate transport inout via proton symport | 3'-GMP [extracellular space] + H+ [extracellular space] ⇌ H+ [cytosol] + 3'-GMP [cytosol] | several | - | - | -
3  UMP transport in via proton symport | 3'-UMP [extracellular space] + H+ [extracellular space] ⇌ H+ [cytosol] + 3'-UMP [cytosol] | several | - | - | -
5 Methylthio D ribose transport inout via proton symport | 5-Methylthio-D-ribose [extracellular space] + H+ [extracellular space] ⇌ 5-Methylthio-D-ribose [cytosol] + H+ [cytosol] | several | - | - | -
4 aminobenzoate extracellular to cytosol | 4-Aminobenzoate [extracellular space] ⇌ 4-Aminobenzoate [cytosol] | several | - | - | -
L-alanine transport via ABC system | ATP [cytosol] + H2O [cytosol] + L-Alanine [extracellular space] → ADP [cytosol] + L-Alanine [cytosol] + H+ [cytosol] + Phosphate [cytosol] | several | - | (WP_066607899.1 and WP_066607901.1 and WP_066607904.1 and WP_066607907.1 and WP_066607910.1) or (WP_066608251.1 and WP_066608253.1 and WP_066608256.1 and WP_066608259.1 and WP_083518056.1) | -
L aspartate reversible transport via proton symport | L-Aspartate [extracellular space] + H+ [extracellular space] ⇌ L-Aspartate [cytosol] + H+ [cytosol] | several | - | WP_066603048.1 | -
Cadmium transport out via ABC system | ATP [cytosol] + Cadmium [cytosol] + H2O [cytosol] → ADP [cytosol] + H+ [cytosol] + Phosphate [cytosol] + Cadmium [extracellular space] | several | 3.6.3.46 | WP_066604720.1 | -
Cadminum transport out via antiport | Cadmium [cytosol] + H+ [extracellular space] + Potassium [extracellular space] → H+ [cytosol] + Potassium [cytosol] + Cadmium [extracellular space] | several | - | WP_066603189.1 | -
Citrate transport in via Ni complex | Citrate [extracellular space] + H+ [extracellular space] + Nickel [extracellular space] → Citrate [cytosol] + H+ [cytosol] + Nickel [cytosol] | several | - | - | -
Copper export via ATPase | ATP [cytosol] + Cu2+ [cytosol] + H2O [cytosol] → ADP [cytosol] + H+ [cytosol] + Phosphate [cytosol] + Cu2+ [extracellular space] | several | 3.6.3.4 | WP_083518093.1 | -
Dodecanoate transport via proton symport | Dodecanoate (n-C12:0) [periplasm] + H+ [periplasm] → Dodecanoate (n-C12:0) [cytosol] + H+ [cytosol] | several | - | - | -
Dipeptide transport via ABC system  cgly | ATP [cytosol] + H2O [cytosol] + Cys-Gly [extracellular space] → ADP [cytosol] + Cys-Gly [cytosol] + H+ [cytosol] + Phosphate [cytosol] | several | - | WP_066602403.1 and WP_066602406.1 and WP_066602407.1 and WP_066607867.1 | -
Ethanolamine transport inout via proton symport | Ethanolamine [extracellular space] + H+ [extracellular space] → Ethanolamine [cytosol] + H+ [cytosol] | several | - | WP_066606485.1 | -
Iron (II) transport via ABC system | ATP [cytosol] + H2O [cytosol] + Fe2+ [extracellular space] → ADP [cytosol] + Fe2+ [cytosol] + H+ [cytosol] + Phosphate [cytosol] | several | - | WP_066602489.1 and WP_066606279.1 | -
Iron (III) transport via ABC system | ATP [cytosol] + H2O [cytosol] + Fe3+ [extracellular space] → ADP [cytosol] + Fe3+ [cytosol] + H+ [cytosol] + Phosphate [cytosol] | several | 3.6.3.30 | (WP_066602489.1 and WP_066606279.1) or (WP_066603822.1 and WP_066603824.1 and WP_066603827.1) or (WP_066603822.1 and WP_066603824.1 and WP_066608592.1) | -
Formate transport in via proton symport | Formate [extracellular space] + H+ [extracellular space] → Formate [cytosol] + H+ [cytosol] | several | - | WP_066603986.1 | -
D-fructose transport via PEP:Pyr PTS | Phosphoenolpyruvate [cytosol] + D-Fructose [extracellular space] → D-Fructose 1-phosphate [cytosol] + Pyruvate [cytosol] | several | - | WP_066603940.1 | -
L-glutamine transport via ABC system | ATP [cytosol] + H2O [cytosol] + L-Glutamine [extracellular space] → ADP [cytosol] + L-Glutamine [cytosol] + H+ [cytosol] + Phosphate [cytosol] | several | 3.6.3.21 | WP_066602386.1 and WP_066602393.1 and WP_066608541.1 | -
L-glutamate transport via ABC system | ATP [cytosol] + H2O [cytosol] + L-Glutamate [extracellular space] → ADP [cytosol] + L-Glutamate [cytosol] + H+ [cytosol] + Phosphate [cytosol] | several | 3.6.3.21 | WP_066601621.1 and WP_066606443.1 | -
L glutamate transport via proton symport  reversible | L-Glutamate [extracellular space] + H+ [extracellular space] ⇌ L-Glutamate [cytosol] + H+ [cytosol] | several | - | WP_066603048.1 | -
Na+/glutamate symport | L-Glutamate [extracellular space] + Sodium [extracellular space] → L-Glutamate [cytosol] + Sodium [cytosol] | several | - | WP_066603048.1 | -
Glycine betaine transport via proton symport, reversible | Glycine betaine [extracellular space] + H+ [extracellular space] ⇌ Glycine betaine [cytosol] + H+ [cytosol] | several | - | - | -
Mercury transport | Hg2+ [extracellular space] ⇌ Hg2+ [cytosol] | several | - | WP_066606748.1 | -
L histidine reversible transport via proton symport | H+ [extracellular space] + L-Histidine [extracellular space] ⇌ H+ [cytosol] + L-Histidine [cytosol] | several | - | WP_066606485.1 | -
Indoleacetaldehyde transport  extracellular | Indole 3 acetaldehyde [cytosol] ⇌ Indole 3 acetaldehyde [extracellular space] | several | - | - | -
L-isoleucine transport via ABC system | ATP [cytosol] + H2O [cytosol] + L-Isoleucine [extracellular space] → ADP [cytosol] + H+ [cytosol] + L-Isoleucine [cytosol] + Phosphate [cytosol] | several | - | (WP_066607899.1 and WP_066607901.1 and WP_066607904.1 and WP_066607907.1 and WP_066607910.1) or (WP_066608251.1 and WP_066608253.1 and WP_066608256.1 and WP_066608259.1 and WP_083518056.1) | -
L-leucine transport via ABC system | ATP [cytosol] + H2O [cytosol] + L-Leucine [extracellular space] → ADP [cytosol] + H+ [cytosol] + L-Leucine [cytosol] + Phosphate [cytosol] | several | - | (WP_066605006.1 and WP_066608251.1 and WP_066608253.1 and WP_066608256.1 and WP_083518056.1) or (WP_066607899.1 and WP_066607901.1 and WP_066607904.1 and WP_066607907.1 and WP_066607910.1) or (WP_066608251.1 and WP_066608253.1 and WP_066608256.1 and WP_066608259.1 and WP_083518056.1) | -
Malate HNa lactate antiporter | L-Lactate [cytosol] + Sodium [cytosol] + 2 H+ [extracellular space] + L-Malate [extracellular space] → 2 H+ [cytosol] + L-Malate [cytosol] + L-Lactate [extracellular space] + Sodium [extracellular space] | several | - | WP_066602810.1 | -
Maltose transport via ABC system | ATP [cytosol] + H2O [cytosol] + Maltose [extracellular space] → ADP [cytosol] + H+ [cytosol] + Maltose [cytosol] + Phosphate [cytosol] | several | 3.6.3.19 | - | -
MAN1P transport inout via proton symport | H+ [extracellular space] + D-Mannose 1-phosphate [extracellular space] ⇌ H+ [cytosol] + D-Mannose 1-phosphate [cytosol] | several | - | - | -
MAN6P transport inout via proton symport | H+ [extracellular space] + D-Mannose 6-phosphate [extracellular space] ⇌ H+ [cytosol] + D-Mannose 6-phosphate [cytosol] | several | - | - | -
D-mannose transport via PEP:Pyr PTS | Phosphoenolpyruvate [cytosol] + D-Mannose [extracellular space] → D-Mannose 6-phosphate [cytosol] + Pyruvate [cytosol] | several | - | WP_066603940.1 and WP_066604965.1 and WP_066604974.1 | -
L-methionine transport via ABC system | ATP [cytosol] + H2O [cytosol] + L-Methionine [extracellular space] → ADP [cytosol] + H+ [cytosol] + L-Methionine [cytosol] + Phosphate [cytosol] | several | - | WP_066602837.1 and WP_066602842.1 and WP_066602845.1 | -
Magnesium transport in/out via permease (no H+) | Magnesium [extracellular space] → Magnesium [cytosol] | several | - | WP_066606192.1 | -
Manganese transport via ABC system | ATP [cytosol] + H2O [cytosol] + Mn2+ [extracellular space] → ADP [cytosol] + H+ [cytosol] + Mn2+ [cytosol] + Phosphate [cytosol] | several | 3.6.3.35 | WP_066607030.1 and WP_066607032.1 and WP_066608928.1 | -
O-antigen unit (O5) translocase | H+ [periplasm] + Undecaprenyl diphosphate galactose-rhamnose-mannose-abequose-acetyl [cytosol] → H+ [cytosol] + Undecaprenyl diphosphate galactose-rhamnose-mannose-abequose-acetyl [periplasm] | several | - | - | -
O-antigen unit (O5) translocase | Undecaprenyl diphosphate galactose-rhamnose-mannose-abequose-acetyl [periplasm] → Undecaprenyl diphosphate galactose-rhamnose-mannose-abequose-acetyl [extracellular space] | several | - | - | -
Octadecanoate transport via proton symport | H+ [periplasm] + Octadecanoate (n-C18:0) [periplasm] → H+ [cytosol] + Octadecanoate (n-C18:0) [cytosol] | several | - | WP_066604490.1 | -
Octadecenoate transport via proton symport | H+ [periplasm] + Octadecenoate (n-C18:1) [periplasm] → H+ [cytosol] + Octadecenoate (n-C18:1) [cytosol] | several | - | WP_066604490.1 | -
PACt2r | H+ [extracellular space] + Phenylacetic acid [extracellular space] ⇌ H+ [cytosol] + Phenylacetic acid [cytosol] | several | - | - | -
Phosphate transport via ABC system | ATP [cytosol] + H2O [cytosol] + Phosphate [extracellular space] → ADP [cytosol] + H+ [cytosol] + 2 Phosphate [cytosol] | several | 3.6.3.27 | WP_066606348.1 | -
O Phospho L serine transport in via proton symport | H+ [extracellular space] + O-Phospho-L-serine [extracellular space] ⇌ H+ [cytosol] + O-Phospho-L-serine [cytosol] | several | - | - | -
Putrescine transport via ABC system | ATP [cytosol] + H2O [cytosol] + Putrescine [extracellular space] → ADP [cytosol] + H+ [cytosol] + Phosphate [cytosol] + Putrescine [cytosol] | several | 3.6.3.31 | WP_066606677.1 and WP_066606679.1 and WP_066606681.1 and WP_066606683.1 | -
Ferredoxin:NAD oxidoreductase ( 2 protons traslocation) | 3 H+ [cytosol] + NAD+ [cytosol] + Ferredoxin (reduced form 4:2) [cytosol] → NADH [cytosol] + 2 H+ [extracellular space] + Ferredoxin (oxidized form 4:2) [cytosol] | several | - | WP_066605330.1 and WP_066605332.1 and WP_066605335.1 and WP_066605340.1 and WP_066605343.1 and WP_066605345.1 | -
SKMt2 | H+ [extracellular space] + Shikimate [extracellular space] ⇌ H+ [cytosol] + Shikimate [cytosol] | several | - | - | -
Sulfate transport in via proton symport | H+ [extracellular space] + Sulfate [extracellular space] → H+ [cytosol] + Sulfate [cytosol] | several | - | WP_066608580.1 | -
Spermidine transport via ABC system | ATP [cytosol] + H2O [cytosol] + Spermidine [extracellular space] → ADP [cytosol] + H+ [cytosol] + Phosphate [cytosol] + Spermidine [cytosol] | several | 3.6.3.31 | WP_066606677.1 and WP_066606679.1 and WP_066606681.1 and WP_066606683.1 | -
Sulfur diffusion | Sulfur [extracellular space] ⇌ Sulfur [cytosol] | several | - | none (spontaneous) | -
Uracil transport in via proton symport | H+ [extracellular space] + Uracil [extracellular space] → H+ [cytosol] + Uracil [cytosol] | several | - | WP_066606916.1 | -
Urate permease | H+ [extracellular space] + Urate [extracellular space] ⇌ H+ [cytosol] + Urate [cytosol] | several | - | - | -
L-valine transport via ABC system | ATP [cytosol] + H2O [cytosol] + L-Valine [extracellular space] → ADP [cytosol] + H+ [cytosol] + Phosphate [cytosol] + L-Valine [cytosol] | several | - | (WP_066607899.1 and WP_066607901.1 and WP_066607904.1 and WP_066607907.1 and WP_066607910.1) or (WP_066608251.1 and WP_066608253.1 and WP_066608256.1 and WP_066608259.1 and WP_083518056.1) | -
Zinc transport out via antiport | Zinc [cytosol] + H+ [extracellular space] + Potassium [extracellular space] → H+ [cytosol] + Potassium [cytosol] + Zinc [extracellular space] | several | - | WP_066603189.1 | -
Zinc transport via ABC system | ATP [cytosol] + H2O [cytosol] + Zinc [extracellular space] → ADP [cytosol] + H+ [cytosol] + Phosphate [cytosol] + Zinc [cytosol] | several | 3.6.3.5 | WP_066607030.1 and WP_066607032.1 and WP_066608928.1 | -

Genes: WP_066607899.1, WP_066607901.1, WP_066607904.1, WP_066607907.1, WP_066607910.1, WP_066608251.1, WP_066608253.1, WP_066608256.1, WP_066608259.1, WP_083518056.1, WP_066603048.1, WP_066604720.1, WP_066603189.1, WP_083518093.1, WP_066602403.1, WP_066602406.1, WP_066602407.1, WP_066607867.1, WP_066606485.1, WP_066602489.1, WP_066606279.1, WP_066603822.1, WP_066603824.1, WP_066603827.1, WP_066608592.1, WP_066603986.1, WP_066603940.1, WP_066602386.1, WP_066602393.1, WP_066608541.1, WP_066601621.1, WP_066606443.1, WP_066606748.1, WP_066605006.1, WP_066602810.1, WP_066604965.1, WP_066604974.1, WP_066602837.1, WP_066602842.1, WP_066602845.1, WP_066606192.1, WP_066607030.1, WP_066607032.1, WP_066608928.1, WP_066604490.1, WP_066606348.1, WP_066606677.1, WP_066606679.1, WP_066606681.1, WP_066606683.1, WP_066605330.1, WP_066605332.1, WP_066605335.1, WP_066605340.1, WP_066605343.1, WP_066605345.1, WP_066608580.1, WP_066606916.1

Subsystem: Transport